A KEGG organism pathway
Organism: Gluconobacter oxydans DSM 3504 (Prokaryotes > Bacteria > Alphaproteobacteria > Gluconobacter)
Derived from the reference map by orthology, which does not show that the pathway is active here.

[Genes]
* rpsA (GLS_c06870): 30S ribosomal protein S1 [K02945]
* rpsB (GLS_c00790): 30S ribosomal protein S2 [K02967]
* rpsC (GLS_c03940): 30S ribosomal protein S3 [K02982]
* rpsD (GLS_c19000): 30S ribosomal protein S4 [K02986]
* rpsE (GLS_c03830): 30S ribosomal protein S5 [K02988]
* rpsF (GLS_c03270): 30S ribosomal protein S6 [K02990]
* rpsG (GLS_c04030): 30S ribosomal protein S7 [K02992]
* rpsH (GLS_c03860): 30S ribosomal protein S8 [K02994]
* rpsI (GLS_c04680): 30S ribosomal protein S9 [K02996]
* rpsJ (GLS_c04010): 30S ribosomal protein S10 [K02946]
* rpsK (GLS_c03770): 30S ribosomal protein S11 [K02948]
* rpsL (GLS_c04040): 30S ribosomal protein S12 [K02950]
* rpsM (GLS_c03780): 30S ribosomal protein S13 [K02952]
* rpsN (GLS_c03870): 30S ribosomal protein S14 [K02954]
* rpsO (GLS_c17080): 30S ribosomal protein S15 [K02956]
* rpsP (GLS_c02230): 30S ribosomal protein S16 [K02959]
* rpsQ (GLS_c03910): 30S ribosomal protein S17 [K02961]
* rpsR (GLS_c03260): 30S ribosomal protein S18 [K02963]
* rpsS (GLS_c03960): 30S ribosomal protein S19 [K02965]
* rpsT (GLS_c25350): 30S ribosomal protein S20 [K02968]
* GLS_c01270: small subunit ribosomal protein S21 [K02970]
* rplA (GLS_c04090): 50S ribosomal protein L1 [K02863]
* rplB (GLS_c03970): 50S ribosomal protein L2 [K02886]
* rplC (GLS_c04000): 50S ribosomal protein L3 [K02906]
* rplD (GLS_c03990): 50S ribosomal protein L4 [K02926]
* rplE (GLS_c03880): 50S ribosomal protein L5 [K02931]
* rplF (GLS_c03850): 50S ribosomal protein L6 [K02933]
* rplL (GLS_c04070): 50S ribosomal protein L7/L12 [K02935]
* rplI (GLS_c03250): 50S ribosomal protein L9 [K02939]
* rplJ (GLS_c04080): 50S ribosomal protein L10 [K02864]
* rplK (GLS_c04100): 50S ribosomal protein L11 [K02867]
* rplM (GLS_c04690): 50S ribosomal protein L13 [K02871]
* rplN (GLS_c03900): 50S ribosomal protein L14 [K02874]
* rplO (GLS_c03810): 50S ribosomal protein L15 [K02876]
* rplP (GLS_c03930): 50S ribosomal protein L16 [K02878]
* rplQ (GLS_c03750): 50S ribosomal protein L17 [K02879]
* rplR (GLS_c03840): 50S ribosomal protein L18 [K02881]
* rplS (GLS_c02200): 50S ribosomal protein L19 [K02884]
* rplT (GLS_c02850): 50S ribosomal protein L20 [K02887]
* rplU (GLS_c01640): 50S ribosomal protein L21 [K02888]
* rplV (GLS_c03950): 50S ribosomal protein L22 [K02890]
* rplW (GLS_c03980): 50S ribosomal protein L23 [K02892]
* rplX (GLS_c03890): 50S ribosomal protein L24 [K02895]
* rplY (GLS_c12100): 50S ribosomal protein L25 [K02897]
* rpmA (GLS_c01650): 50S ribosomal protein L27 [K02899]
* rpmB (GLS_c01100): 50S ribosomal protein L28 [K02902]
* rpmC (GLS_c03920): 50S ribosomal protein L29 [K02904]
* rpmD (GLS_c03820): 50S ribosomal protein L30 [K02907]
* rpmE (GLS_c24980): 50S ribosomal protein L31 [K02909]
* rpmF (GLS_c01200): 50S ribosomal protein L32 [K02911]
* rpmG (GLS_c24210): 50S ribosomal protein L33 [K02913]
* rpmI (GLS_c02860): 50S ribosomal protein L35 [K02916]
* rrsC (GLS_c14010): 16S ribosomal RNA [K01977]
* rrsB (GLS_c12250): 16S ribosomal RNA [K01977]
* rrsA (GLS_c02470): 16S ribosomal RNA [K01977]
* rrsD (GLS_c15800): 16S ribosomal RNA [K01977]
* rrlA (GLS_c02440): 23S ribosomal RNA [K01980]
* rrlB (GLS_c12280): 23S ribosomal RNA [K01980]
* rrlC (GLS_c14040): 23S ribosomal RNA [K01980]
* rrlD (GLS_c15830): 23S ribosomal RNA [K01980]
* rrfA (GLS_c02430): 5S ribosomal RNA [K01985]
* rrfB (GLS_c12290): 5S ribosomal RNA [K01985]
* rrfD (GLS_c15840): 5S ribosomal RNA [K01985]
* rrfC (GLS_c14050): 5S ribosomal RNA [K01985]

Name of this pathway: Ribosome - Gluconobacter oxydans DSM 3504
KEGG pathway goy03010
Class: Genetic Information Processing > Translation
